Tryptophan metabolism in Bacteroides dorei ERR2221252
Subsystem of AGORA2 Bacteroides dorei ERR2221252, a genome-scale metabolic model of Bacteroides dorei ERR2221252, version 2.01. It holds 8 reactions and 7 genes.

- chorismate + L-glutamine => anthranilate + L-glutamate + H+ + Pyruvate in the cytosol. anthranilate synthase (EC 4.1.3.27), encoded by ERR2221252.contigs.RAST.CDS.3810 and ERR2221252.contigs.RAST.CDS.3811.
- anthranilate + 5-Phospho-alpha-D-ribose 1-diphosphate => Diphosphate + N-(5-Phospho-D-ribosyl)anthranilate in the cytosol. anthranilate phosphoribosyltransferase (EC 2.4.2.18), encoded by ERR2221252.contigs.RAST.CDS.3809.
- N-(5-Phospho-D-ribosyl)anthranilate <=> 1-(2-Carboxyphenylamino)-1-deoxy-D-ribulose 5-phosphate in the cytosol. phosphoribosylanthranilate isomerase (EC 5.3.1.24), encoded by ERR2221252.contigs.RAST.CDS.3807.
- 1-(2-Carboxyphenylamino)-1-deoxy-D-ribulose 5-phosphate + H+ => C-(3-Indolyl)-glycerol 3-phosphate + CO2 + H2O in the cytosol. indole-3-glycerol-phosphate synthase (EC 4.1.1.48), encoded by ERR2221252.contigs.RAST.CDS.3808.
- C-(3-Indolyl)-glycerol 3-phosphate + L-serine => Glyceraldehyde 3-phosphate + H2O + L-tryptophan in the cytosol. tryptophan synthase (indoleglycerol phosphate) (EC 4.2.1.20), encoded by ERR2221252.contigs.RAST.CDS.3812 and ERR2221252.contigs.RAST.CDS.3806.
- C-(3-Indolyl)-glycerol 3-phosphate <=> Glyceraldehyde 3-phosphate + Indole in the cytosol. (1S,2R)-1-C-(indol-3-yl)glycerol 3-phosphate (EC 4.2.1.20), encoded by ERR2221252.contigs.RAST.CDS.3806 and ERR2221252.contigs.RAST.CDS.3812.
- Indole + L-serine => H2O + L-tryptophan in the cytosol. tryptophan synthase (indole) (EC 4.2.1.122, 4.2.1.20), encoded by ERR2221252.contigs.RAST.CDS.3812 and ERR2221252.contigs.RAST.CDS.3806.
- chorismate + Ammonium => anthranilate + H2O + H+ + Pyruvate in the cytosol. anthranilate synthase 2 (EC 4.1.3.27), encoded by ERR2221252.contigs.RAST.CDS.3810 and ERR2221252.contigs.RAST.CDS.3811.

Genes: ERR2221252.contigs.RAST.CDS.3809, ERR2221252.contigs.RAST.CDS.3810, ERR2221252.contigs.RAST.CDS.3811, ERR2221252.contigs.RAST.CDS.3808, ERR2221252.contigs.RAST.CDS.3807, ERR2221252.contigs.RAST.CDS.3812, ERR2221252.contigs.RAST.CDS.3806